S. cerevisiae genome-scale model (GargoyleLizy/HPC_Python_parallel_subp): Glyoxalate and dicarboxylate metabolism
Organism: an organism or community that the file does not name
3 reactions.

1. Hydroxyacylglutathione hydrolase, mitochondrial, EC 3.1.2.6
   (R)-S-lactoylglutathione => (R)-lactate + glutathione  (m)

2. Lactoylglutathione lyase, EC 4.4.1.5
   glutathione + methylglyoxal <=> (R)-S-lactoylglutathione  (c)

3. Hydroxyacylglutathione hydrolase, cytoplasmic isozyme, EC 3.1.2.6
   (R)-S-lactoylglutathione => (R)-lactate + glutathione  (c)